One subsystem of AGORA2 Lactobacillus buchneri NRRL B 30929, a genome-scale metabolic model of Lactobacillus buchneri NRRL B 30929, version 2.01: 29 reactions and 31 genes.
Reactions are grouped by the subsystem they have in other AGORA2 strains.

1. alcophosphamide:NAD+ oxidoreductase
   Aldophosphamide + H+ + NADH ⇌ Alcophosphamide + NAD+  (cytoplasm)
   Genes: LBUC_RS11010 or LBUC_RS06205 or LBUC_RS09275 or WP_013728124.1 or LBUC_RS06865 or WP_013729003.1 or LBUC_RS04265 or WP_013726965.1

2. 2-carboxybenzaldehyde dehydrogenase
   H2O + NAD+ + o-Formylbenzoic acid ⇌ 2 H+ + NADH + Phthalate  (cytoplasm)
   Genes: LBUC_RS10225 or WP_013728756.1

3. cyclohexanol:NAD+ oxidoreductase
   Cyclohexanone + H+ + NADH ⇌ Cyclohexanol + NAD+  (cytoplasm)
   Genes: WP_013728688.1 or WP_013727631.1

4. cis-3-Chloro-2-propene-1-ol:NAD+ oxidoreductase
   cis-3-Chloro-2-propene-1-ol + NAD+ ⇌ cis-3-Chloroallyl aldehyde + H+ + NADH  (cytoplasm)
   Genes: WP_013726965.1 or LBUC_RS09275 or WP_013728124.1 or LBUC_RS06865 or WP_013729003.1 or LBUC_RS04265 or LBUC_RS11010 or LBUC_RS06205

5. Cyromazine hydrolase
   Cyclopropylmelamine + H2O + H+ ⇌ N-Cyclopropylammeline + Ammonium  (cytoplasm)
   Genes: LBUC_RS03870

6. N-Cyclopropylammeline Hydrolase
   N-Cyclopropylammeline + H2O + H+ ⇌ N-Cyclopropylammelide + Ammonium  (cytoplasm)
   Genes: LBUC_RS03870

7. N-Cyclopropylammelide Hydrolase
   N-Cyclopropylammelide + H2O + H+ ⇌ Cyanuric acid + Cyclopropylamine  (cytoplasm)
   Genes: LBUC_RS03870

8. 5-deoxy-5-fluorocytidine aminohydrolase
   5-Deoxy-5-fluorocytidine + H2O + H+ ⇌ 5-Deoxy-5-fluorouridine + Ammonium  (cytoplasm)
   Genes: LBUC_RS05960

9. formaldehyde:NAD+ oxidoreductase (mycothiol-formylating)
   formaldehyde + Mycothiol + NAD+ ⇌ H+ + NADH + S-Formylmycothiol  (cytoplasm)
   Genes: LBUC_RS10225 or WP_013728756.1

10. N-Formimino-L-aspartate hydroxylase
   N-Formimino-L-aspartate ⇌ H2O + Imidazolone acetate  (cytoplasm)
   Genes: LBUC_RS10955

11. N-Formimino-L-aspartate iminohydrolase
   H2O + N-Formimino-L-aspartate ⇌ N-Formyl-L-aspartate + Ammonium  (cytoplasm)
   Genes: LBUC_RS11145

12. 5-fluorouridine monophosphate:diphosphate phospho-alpha-D-ribosyl-transferase
   5-Fluorouracil + H+ + 5-Phospho-alpha-D-ribose 1-diphosphate ⇌ 5-Fluorouridine monophosphate + Diphosphate  (cytoplasm)
   Genes: WP_013727204.1 or LBUC_RS01860

13. ATP:guanidinoethyyl-methyl-phosphate phosphotransferase
   ATP + Guanidinoethyl methyl phosphate ⇌ ADP + H+ + N-Phosphoguanidinoethyl methyl phosphate  (cytoplasm)
   Genes: LBUC_RS01620

14. 2-hydroxybiphenyl-2-sulfinate sulfohydrolase
   H2O + 2-(2-Hydroxyphenyl)benzenesulfinate ⇌ 2-Hydroxybiphenyl + H+ + Sulfite  (cytoplasm)
   Genes: WP_013728629.1 or WP_013726962.1 or LBUC_RS00555

15. 2-Hydroxy-cyclohexan-1-one amidohydrolase
   epsilon-Caprolactam + H2O ⇌ 6-Aminohexanoate  (cytoplasm)
   Genes: LBUC_RS10955

16. Trichloroethanol:NAD+ Oxidoreductase, EC 1.1.1.1
   Chloral Hydrate + H+ + NADH → Trichloroethanol + H2O + NAD+  (cytoplasm)
   Genes: WP_013726965.1 or LBUC_RS11010 or LBUC_RS06205 or LBUC_RS09275 or WP_013728124.1 or LBUC_RS06865 or WP_013729003.1 or LBUC_RS04265

17. 4-Hydroxymethylsalicylaldehyde: NAD+ Oxidoreductase
   2-Hydroxy-4-hydroxymethyl-benzaldehyde + H2O + NAD+ ⇌ 4-Hydroxymethylsalicylate + 2 H+ + NADH  (cytoplasm)
   Genes: LBUC_RS10225 or WP_013728756.1

18. 1-Hydroxy-2-naphthaldehyde: NAD+ Oxidoreductase
   1-Hydroxy-2-naphthaldehyde + H2O + NAD+ ⇌ 1-Hydroxy-2-naphthoate + 2 H+ + NADH  (cytoplasm)
   Genes: WP_013728756.1 or LBUC_RS10225

19. 4-hydroxy-5-phenyltetrahydro-1,3-oxazin-2-one:NAD+ oxidoreductase
   4-Hydroxy-5-phenyltetrahydro-1,3-oxazin-2-one + NAD+ ⇌ 5-Phenyl-1,3-oxazinane-2,4-dione + H+ + NADH  (cytoplasm)
   Genes: LBUC_RS06205 or LBUC_RS11010 or LBUC_RS04265 or LBUC_RS06865 or WP_013728124.1 or LBUC_RS09275 or WP_013729003.1 or WP_013726965.1

20. 4-Methylbenzyl alcohol:NAD+ oxidoreductase
   4-Methylbenzyl alcohol + NAD+ ⇌ H+ + NADH + p-Formyltoluene  (cytoplasm)
   Genes: WP_013727631.1 or WP_013728688.1

21. ATP:5-methyldeoxycytidine-5-phosphate phosphotransferase
   ATP + Deoxy-5-methylcytidylate ⇌ 5-Methyldeoxycytidine diphosphate + ADP  (cytoplasm)
   Genes: WP_013727787.1

22. 3-Methylsalicylaldehyde: NAD+ Oxidoreductase
   H2O + 2-Hydroxy-3-methylbenzaldehyde + NAD+ ⇌ 3-Methylsalicylate + 2 H+ + NADH  (cytoplasm)
   Genes: WP_013728756.1 or LBUC_RS10225

23. 1-Naphthaldehyde: NAD+ Oxidoreductase
   1-Naphthaldehyde + H2O + NAD+ ⇌ alpha-Naphthoic acid + 2 H+ + NADH  (cytoplasm)
   Genes: WP_013728756.1 or LBUC_RS10225

24. 2-Naphthaldehyde: NAD+ Oxidoreductase
   2-Naphthaldehyde + H2O + NAD+ ⇌ beta-Naphthoic acid + 2 H+ + NADH  (cytoplasm)
   Genes: WP_013728756.1 or LBUC_RS10225

25. Phenylethylalcohol:NAD+ oxidoreductase
   NAD+ + Phenylethyl alcohol ⇌ H+ + NADH + phenylacetaldehyde  (cytoplasm)
   Genes: WP_013728688.1 or WP_013727631.1

26. 2-phenyl-1,3-propanediol monocarbamate:NAD+ oxidoreductase
   2-Phenyl-1,3-propanediol monocarbamate + NAD+ ⇌ 3-Carbamoyl-2-phenylpropionaldehyde + H+ + NADH  (cytoplasm)
   Genes: WP_013726965.1 or LBUC_RS11010 or LBUC_RS06205 or LBUC_RS09275 or WP_013729003.1 or WP_013728124.1 or LBUC_RS06865 or LBUC_RS04265

27. ATP:streptomycin 6-phosphotransferase
   ATP + Streptomycin ⇌ ADP + Streptomycin 6-phosphate  (cytoplasm)
   Genes: WP_013728062.1 or LBUC_RS09005 or LBUC_RS06535 or WP_013728515.1

28. trans-3-Chloro-2-propene-1-ol:NAD+ oxidoreductase
   NAD+ + trans-3-Chloro-2-propene-1-ol ⇌ H+ + NADH + trans-3-Chloroallyl aldehyde  (cytoplasm)
   Genes: LBUC_RS04265 or LBUC_RS06865 or WP_013729003.1 or LBUC_RS09275 or WP_013728124.1 or LBUC_RS06205 or LBUC_RS11010 or WP_013726965.1

29. ATP:viomycin O-phosphotransferase
   ATP + Viomycin ⇌ ADP + H+ + O-Phosphoviomycin  (cytoplasm)
   Genes: WP_013728461.1 or WP_013727189.1 or WP_013727550.1 or LBUC_RS05300

Genes: LBUC_RS11010, LBUC_RS06205, LBUC_RS09275, WP_013728124.1, LBUC_RS06865, WP_013729003.1, LBUC_RS04265, WP_013726965.1, LBUC_RS10225, WP_013728756.1, WP_013728688.1, WP_013727631.1, LBUC_RS03870, LBUC_RS05960, LBUC_RS10955, LBUC_RS11145, WP_013727204.1, LBUC_RS01860, LBUC_RS01620, WP_013728629.1, WP_013726962.1, LBUC_RS00555, WP_013727787.1, WP_013728062.1, LBUC_RS09005, LBUC_RS06535, WP_013728515.1, WP_013728461.1, WP_013727189.1, WP_013727550.1, LBUC_RS05300

Subsystem: Xenobiotics metabolism